One subsystem of SRR9206259.asm1 (Gibbons-Lab/2021_microbiome_course_data), a genome-scale metabolic model of an organism or community that the file does not name: 4 reactions and 3 genes.
The model file names no subsystems; reactions are grouped by the subsystem or pathway that their identifiers have in BiGG, VMH, KEGG or MetaCyc, so a group may be only a fragment of its pathway.

1. Se-Adenosylselenohomocysteine hydrolase, EC 3.3.1.1
   H2O + Se-Adenosylselenohomocysteine -> Adenosine + Selenohomocysteine  (cytosol)
   Genes: k141_48_76
   MetaNetX MNXR104302

2. Se-Adenosylselenohomocysteine hydrolase, EC 3.3.1.1
   H2O + Se-Adenosylselenohomocysteine <-> Adenosine + Selenohomocysteine  (cytosol)
   Genes: k141_48_76
   MetaNetX MNXR104302

3. O3-Acetyl-L-serine acetate-lyase (adding hydrogen sulfide), cytosol, EC 2.5.1.47
   O-Acetyl-L-serine + Selenide -> Acetate + Selenocysteine  (cytosol)
   Genes: k141_0_90
   KEGG R03601; MetaNetX MNXR95414

4. Selenocysteine lyase (nadph)
   NADPH + Selenocysteine -> L-Alanine + NADP+ + Selenide  (cytosol)
   Genes: k141_17_8
   MetaNetX MNXR104313

Subsystem: Selenoamino acid metabolism